Cholesterol metabolism in Escherichia coli PA35
Subsystem of AGORA2 Escherichia coli PA35, a genome-scale metabolic model of Escherichia coli PA35, version 2.01. It holds 4 reactions and 3 genes.

reaction | equation | compartment | EC | gene rule | PMID
Dimethylallyltranstransferase | Dimethylallyl diphosphate + Isopentenyl diphosphate => Geranyl diphosphate + Diphosphate | cytosol | 2.5.1.1 | BC24_RS20325 and BC24_RS05265 and unknown genes | -
Geranyltranstransferase | Geranyl diphosphate + Isopentenyl diphosphate => Farnesyl diphosphate + Diphosphate | cytosol | 2.5.1.10 | unknown gene and BC24_RS20325 and BC24_RS05265 and unknown gene | -
Farnesyltranstransferase | Farnesyl diphosphate + Isopentenyl diphosphate => 2-trans,6-trans,10-trans-geranylgeranyl diphosphate(3-) + Diphosphate | cytosol | 2.5.1.29 | BC24_RS05265 | -
Farnesyltranstransferase (Trans, Trans, Cis-Geranylgeranyl Diphosphate-Generating) | Farnesyl diphosphate + Isopentenyl diphosphate => Diphosphate + trans,trans,cis-Geranylgeranyl diphosphate | cytosol | 2.5.1.- | BC24_RS21720 | -